Pseudomonas_aeruginosa_F22031_SEED_model (liaochen1988/Source_code_for_Pseudomonas_Metabolomics_Paper): Riboflavin metabolism
Organism: Pseudomonas aeruginosa
9 reactions and 10 genes.
The model file names no subsystems; reactions are grouped by the subsystem or pathway that their identifiers have in BiGG, VMH, KEGG or MetaCyc, so a group may be only a fragment of its pathway.

1. D ribulose 5 phosphate formate lyase L 3 4 dihydroxybutan 2 one 4 phosphate forming, EC 4.1.99.12
   D-Ribulose5-phosphate -> Formate + H+ + 3-4-dihydroxy-2-butanone4-phosphate  (cytosol_0)
   Genes: fig|287.6613.peg.922 and (fig|287.6613.peg.929 or fig|287.6613.peg.922)

2. 5 amino 6 D ribitylaminouracil butanedionetransferase, EC 2.5.1.78
   4--1-D-Ribitylamino-5-aminouracil + 3-4-dihydroxy-2-butanone4-phosphate <-> 2 H2O + Phosphate + H+ + 6-7-Dimethyl-8--1-D-ribityllumazine  (cytosol_0)
   Genes: fig|287.6613.peg.923

3. 6 7 Dimethyl 8 1 D ribityllumazine 6 7 dimethyl 8 1 D ribityllumazine 2 3 butanediyltransferase, EC 2.5.1.9
   H+ + 2 6-7-Dimethyl-8--1-D-ribityllumazine -> Riboflavin + 4--1-D-Ribitylamino-5-aminouracil  (cytosol_0)
   Genes: fig|287.6613.peg.921

4. ATP:riboflavin 5'-phosphotransferase, EC 2.7.1.26
   ATP + Riboflavin <-> ADP + FMN + H+  (cytosol_0)
   Genes: fig|287.6613.peg.5116 and fig|287.6613.peg.5116

5. ATP:FMN adenylyltransferase, EC 2.7.7.2
   ATP + FMN -> PPi + FAD  (cytosol_0)
   Genes: fig|287.6613.peg.5116 and fig|287.6613.peg.5116

6. GTP 7 8 8 9 dihydrolase diphosphate forming, EC 3.5.4.25
   3 H2O + GTP -> PPi + Formate + 3 H+ + 2,5-Diamino-6-(5'-phosphoribosylamino)-4-pyrimidineone  (cytosol_0)
   Genes: fig|287.6613.peg.929 or fig|287.6613.peg.922

7. 2 5 Diamino 6 hydroxy 4 5 phosphoribosylamino pyrimidine 2 aminohydrolase, EC 3.5.4.26
   H2O + H+ + 2,5-Diamino-6-(5'-phosphoribosylamino)-4-pyrimidineone -> NH3 + 5-Amino-6--5-phosphoribosylaminouracil  (cytosol_0)
   Genes: (fig|287.6613.peg.920 and fig|287.6613.peg.920) or (fig|287.6613.peg.153 or fig|287.6613.peg.2728 or fig|287.6613.peg.145 or fig|287.6613.peg.3819)

8. 5-amino-6-(5-phosphoribitylamino)uracil:NADP+ 1'-oxidoreductase, EC 1.1.1.193
   NADP + 5-Amino-6--5-phosphoribitylaminouracil <-> NADPH + H+ + 5-Amino-6--5-phosphoribosylaminouracil  (cytosol_0)
   Genes: fig|287.6613.peg.920 or fig|287.6613.peg.920

9. pyrimidine phosphatase, EC 3.1.3.-, 3.1.3.104
   H2O + 5-Amino-6--5-phosphoribitylaminouracil -> Phosphate + 4--1-D-Ribitylamino-5-aminouracil  (cytosol_0)
   Genes: unknown gene

Genes: fig|287.6613.peg.922, fig|287.6613.peg.929, fig|287.6613.peg.5116, fig|287.6613.peg.923, fig|287.6613.peg.921, fig|287.6613.peg.920, fig|287.6613.peg.153, fig|287.6613.peg.2728, fig|287.6613.peg.145, fig|287.6613.peg.3819